Glyoxylate and dicarboxylate metabolism in Staphylococcus aureus Bmb9393
Subsystem of 1321369.3 (emmamglass/PATHGENN), a genome-scale metabolic model of Staphylococcus aureus Bmb9393. It holds 7 reactions and 20 genes.
The model file names no subsystems; reactions are grouped by the subsystem or pathway that their identifiers have in BiGG, VMH, KEGG or MetaCyc, so a group may be only a fragment of its pathway.
Identifiers like sau:SA1170 are KEGG genes, often of other species, which seem to stand in for this genome's matching genes.

1. CAT (rxn31381_c), EC 1.11.1.21, 1.11.1.6
   2 H2O2 => 2 H2O + O2  (cytosol)
   Genes: sau:SA1170 or rsa:RSal33209_0845

2. Nad+ Oxidoreductase (rxn33328_c), EC 1.17.1.9, 1.2.1.2
   NAD + Formate => NADH + CO2  (cytosol)
   Genes: sar:SAR0178 or saur:SABB_03019

3. Aminomethyltransferase (rxn19763_c), EC 1.4.4.2, 1.8.1.4, 2.1.2.10
   Tetrahydrofolate + NAD + Glycine <=> 5-10-Methylenetetrahydrofolate + NADH + CO2 + NH3  (cytosol)
   Genes: sam:MW1488 or sam:MW1487 or sac:SACOL0877 or sau:SA0946 or sam:MW1471 or snl:BJD96_01255 or grc:GI584_10235 or suk:SAA6008_01506

4. Phosphoglycolate Phosphatase, Glyoxysomal (rxn35247_c), EC 3.1.3.18
   2-Phosphoglycolate + H2O => Phosphate + Glycolate  (cytosol)
   Genes: sax:USA300HOU_0566 or ccel:CCDG5_1790 or psab:PSAB_17015 or sam:MW0510

5. Glycolate dehydrogenase (NAD) (rxn34300_c), EC 1.1.1.26, 1.1.1.29, 1.1.99.14
   NAD + Glycolate <=> Glyoxalate + NADH + H+  (cytosol)
   Genes: sam:MW2224 or sav:SAV0930

6. Glyoxylate Reductase (Nadp+) (rxn32871_c), EC 1.1.1.26, 1.1.1.79
   NADP + Glycolate <=> NADPH + Glyoxalate + H+  (cytosol)
   Genes: bpf:BpOF4_16080

7. (3R)-3-Hydroxybutanoyl-CoA hydro-lyase (rxn30763_c), EC 4.2.1.55
   (R)-3-Hydroxybutanoyl-CoA <=> H2O + Crotonyl-CoA  (cytosol)
   Genes: ggh:GHH_c22030